D-Glutamine and D-glutamate metabolism in Fusobacterium nucleatum subsp. nucleatum ChDC F316
Subsystem of 1307428.4 (emmamglass/PATHGENN), a genome-scale metabolic model of Fusobacterium nucleatum subsp. nucleatum ChDC F316. It holds 4 reactions and 4 genes.
The model file names no subsystems; reactions are grouped by the subsystem or pathway that their identifiers have in BiGG, VMH, KEGG or MetaCyc, so a group may be only a fragment of its pathway.
Gene identifiers with a prefix, such as fnu:FN1456, appear to be sequence matches in KEGG and can belong to other species.

1. UDP-N-acetylmuramate:L-alanine ligase (ADP-forming), EC 6.3.2.8
   UDP-MurNAc + ATP + L-Alanine => UDP-N-acetylmuramoyl-L-alanine + ADP + Phosphate + H+  (cytosol)
   Genes: fnu:FN1456

2. UDP-N-acetylmuramoyl-L-alanine:D-glutamate ligase(ADP-forming), EC 6.3.2.9
   UDP-N-acetylmuramoyl-L-alanine + ATP + D-Glutamate => UDP-N-acetylmuramoyl-L-alanyl-D-glutamate + ADP + Phosphate + H+  (cytosol)
   Genes: fnu:FN1458

3. Glutamate Racemase, EC 5.1.1.3
   L-Glutamate <=> D-Glutamate  (cytosol)
   Genes: fnu:FN1161

4. D-Glutamine amidohydrolase, EC 3.5.1.2, 3.5.1.35, 3.5.1.38
   D-Glutamine + H2O => NH3 + D-Glutamate  (cytosol)
   Genes: fnu:FN1397